One subsystem of Lactobacillus rhamnosus strain 390_LRHA (Tjmoutinho/Lactobacillus), a genome-scale metabolic model of Lacticaseibacillus rhamnosus: 17 reactions and 31 genes.
The model file names no subsystems; reactions are grouped by the subsystem or pathway that their identifiers have in BiGG, VMH, KEGG or MetaCyc, so a group may be only a fragment of its pathway.

reaction | equation | compartment | EC | gene rule | PMID
D-Galactonate hydro-lyase | D-Galactonate -> H2O + 2-Dehydro-3-deoxy-D-galactonate | cytosol | 4.2.1.6 | 47715__SBML_DOTjSBML_DOT__peg_._2102 or 47715__SBML_DOTjSBML_DOT__peg_._2102 | -
UDPglucose 4-epimerase | UDP-glucose <-> UDP-galactose | cytosol | 5.1.3.2 | 47715__SBML_DOTjSBML_DOT__peg_._1257 or 47715__SBML_DOTjSBML_DOT__peg_._2673 | -
UDP-D-galactopyranose furanomutase | UDP-galactose <-> UDP-D-galacto-1,4-furanose | cytosol | 5.4.99.9 | 47715__SBML_DOTjSBML_DOT__peg_._2625 | -
UTP:alpha-D-galactose-1-phosphate uridylyltransferase | UTP + D-Galactose 1-phosphate <-> PPi + UDP-galactose | cytosol | 2.7.7.10 | 47715__SBML_DOTjSBML_DOT__peg_._1258 | -
a-galactosidase (stachyose) | H2O + Stachyose -> Galactose + Melitose | cytosol | 3.2.1.22 | 47715__SBML_DOTjSBML_DOT__peg_._1995 or 47715__SBML_DOTjSBML_DOT__peg_._841 | -
melibiose galactohydrolase | H2O + Melibiose <-> D-Glucose + Galactose | cytosol | 3.2.1.22 | 47715__SBML_DOTjSBML_DOT__peg_._1995 or 47715__SBML_DOTjSBML_DOT__peg_._841 | -
ATP:D-galactose 1-phosphotransferase | ATP + Galactose <-> ADP + H+ + D-Galactose 1-phosphate | cytosol | 2.7.1.6 | 47715__SBML_DOTjSBML_DOT__peg_._1256 | -
Raffinose galactohydrolase | H2O + Melitose -> Sucrose + Galactose | cytosol | 3.2.1.22 | 47715__SBML_DOTjSBML_DOT__peg_._1995 or 47715__SBML_DOTjSBML_DOT__peg_._841 | -
sucrose glucohydrolase | H2O + Sucrose -> D-Glucose + D-Fructose | cytosol | 3.2.1.10, 3.2.1.20, 3.2.1.48 | (47715__SBML_DOTjSBML_DOT__peg_._2734 or 47715__SBML_DOTjSBML_DOT__peg_._3018) or 47715__SBML_DOTjSBML_DOT__peg_._2113 or (47715__SBML_DOTjSBML_DOT__peg_._160 or 47715__SBML_DOTjSBML_DOT__peg_._2090 or 47715__SBML_DOTjSBML_DOT__peg_._358) | -
Lactose 6-phosphate 6-phosphogalactohydrolase | H2O + Lactose-6-phosphate -> beta-D-Glucose + 6-Phospho-D-galactose | cytosol | 3.2.1.85 | 47715__SBML_DOTjSBML_DOT__peg_._1254 or 47715__SBML_DOTjSBML_DOT__peg_._2147 | -
D-Galactose 6-phosphate ketol-isomerase | 6-Phospho-D-galactose <-> D-Tagatose 6-phosphate | cytosol | 5.3.1.26 | 47715__SBML_DOTjSBML_DOT__peg_._2237 or 47715__SBML_DOTjSBML_DOT__peg_._2236 | -
UTP:D-Tagatose 6-phosphate 1-phosphotransferase | UTP + D-Tagatose 6-phosphate <-> UDP + H+ + D-Tagatose 1,6-biphosphate | cytosol | 2.7.1.11 | 47715__SBML_DOTjSBML_DOT__peg_._398 | -
CTP:D-Tagatose 6-phosphate 1-phosphotransferase | CTP + D-Tagatose 6-phosphate <-> H+ + CDP + D-Tagatose 1,6-biphosphate | cytosol | 2.7.1.11 | 47715__SBML_DOTjSBML_DOT__peg_._398 | -
ATP:D-tagatose-6-phosphate 1-phosphotransferase | ATP + D-Tagatose 6-phosphate <-> ADP + H+ + D-Tagatose 1,6-biphosphate | cytosol | 2.7.1.11, 2.7.1.144, 2.7.1.56 | ((47715__SBML_DOTjSBML_DOT__peg_._1084 or 47715__SBML_DOTjSBML_DOT__peg_._1271 or 47715__SBML_DOTjSBML_DOT__peg_._933) and 47715__SBML_DOTjSBML_DOT__peg_._3011) or 47715__SBML_DOTjSBML_DOT__peg_._467 or 47715__SBML_DOTjSBML_DOT__peg_._398 or 47715__SBML_DOTjSBML_DOT__peg_._1256 | -
ITP:D-Tagatose 6-phosphate 1-phosphotransferase | ITP + D-Tagatose 6-phosphate <-> H+ + IDP + D-Tagatose 1,6-biphosphate | cytosol | 2.7.1.11 | 47715__SBML_DOTjSBML_DOT__peg_._398 | -
D-tagatose 1,6-bisphosphate D-glyceraldehyde-3-phosphate-lyase (glycerone-phosphate-forming) | D-Tagatose 1,6-biphosphate <-> Glycerone-phosphate + Glyceraldehyde3-phosphate | cytosol | 4.1.2.40 | 47715__SBML_DOTjSBML_DOT__peg_._1272 or 47715__SBML_DOTjSBML_DOT__peg_._2235 or 47715__SBML_DOTjSBML_DOT__peg_._2312 or 47715__SBML_DOTjSBML_DOT__peg_._2317 or 47715__SBML_DOTjSBML_DOT__peg_._2351 or 47715__SBML_DOTjSBML_DOT__peg_._3035 or 47715__SBML_DOTjSBML_DOT__peg_._775 | -
rxn03838 | H2O + Manninotriose -> Galactose + Melibiose | cytosol | 3.2.1.22 | 47715__SBML_DOTjSBML_DOT__peg_._1995 or 47715__SBML_DOTjSBML_DOT__peg_._841 | -

Subsystem: Galactose metabolism